Fischerella-sp-NIES-3754 (paromita98/RECONSTRUCTION-OF-GENOME-SCALE-METABOLIC-MODEL): C4 photosynthetic carbon assimilation cycle, PEPCK type
Organism: an organism or community that the file does not name
15 reactions and 9 genes.

1. carbonate hydro-lyase (carbon-dioxide-forming), EC 4.2.1.1
   H+ + H2CO3 <-> H2O + CO2  (cytosol)
   Genes: NZ_AP017305_1_2074672_2073491 and NZ_AP017305_1_2750315_2748834 and NZ_AP017305_1_3434794_3434222 and NZ_AP017305_1_5725277_5725864 and NZ_AP017305_1_5725965_5726483

2. (S)-Malate:NADP+ oxidoreductase(oxaloacetate-decarboxylating), EC 1.1.1.40
   NADP + L-Malate -> CO2 + Pyruvate + NADPH  (cytosol)
   Genes: NZ_AP017305_1_3159611_3160846

3. ATP:pyruvate,phosphate phosphotransferase, EC 2.7.9.1
   Phosphate + Pyruvate + ATP -> PPi + 2 H+ + AMP + Phosphoenolpyruvate  (cytosol)

4. ATP:oxaloacetate carboxy-lyase (transphosphorylating;phosphoenolpyruvate-forming), EC 4.1.1.49
   ATP + Oxaloacetate <-> CO2 + ADP + Phosphoenolpyruvate  (cytosol)

5. phosphate:oxaloacetate carboxy-lyase (adding phosphate;phosphoenolpyruvate-forming), EC 4.1.1.31
   H2O + CO2 + Phosphoenolpyruvate -> Phosphate + H+ + Oxaloacetate  (cytosol)
   Genes: NZ_AP017305_1_5097998_5094939

6. oxaloacetate carboxy-lyase (pyruvate-forming), EC 1.1.1.38
   H+ + Oxaloacetate -> CO2 + Pyruvate  (cytosol)
   Genes: NZ_AP017305_1_3159611_3160846

7. L-Alanine:2-oxoglutarate aminotransferase, EC 2.6.1.2
   2-Oxoglutarate + L-Alanine <-> Pyruvate + L-Glutamate  (cytosol)

8. L-Aspartate:2-oxoglutarate aminotransferase, EC 2.6.1.1
   2-Oxoglutarate + L-Aspartate <-> L-Glutamate + Oxaloacetate  (cytosol)
   Genes: NZ_AP017305_1_3475754_3476911

9. L-Phenylalanine:2-oxoglutarate aminotransferase, EC 2.6.1.1, 2.6.1.57, 2.6.1.27
   2-Oxoglutarate + L-Phenylalanine <-> L-Glutamate + Phenylpyruvate  (cytosol)
   Genes: NZ_AP017305_1_1701530_1700427 or NZ_AP017305_1_3475754_3476911

10. L-Tyrosine:2-oxoglutarate aminotransferase, EC 2.6.1.1
   2-Oxoglutarate + L-Tyrosine <-> L-Glutamate + p-hydroxyphenylpyruvate  (cytosol)
   Genes: NZ_AP017305_1_1701530_1700427 or NZ_AP017305_1_3475754_3476911

11. L-Cysteine:2-oxoglutarate aminotransferase, EC 2.6.1.1
   2-Oxoglutarate + L-Cysteine <-> L-Glutamate + Mercaptopyruvate  (cytosol)
   Genes: NZ_AP017305_1_3475754_3476911

12. L-Cysteate:2-oxoglutarate aminotransferase, EC 2.6.1.1
   2-Oxoglutarate + L-Cysteate <-> L-Glutamate + 3-Sulfopyruvate  (cytosol)
   Genes: NZ_AP017305_1_3475754_3476911

13. 3-Sulfino-L-alanine:2-oxoglutarate aminotransferase, EC 2.6.1.1
   2-Oxoglutarate + 3-Sulfinoalanine <-> L-Glutamate + 3-Sulfinopyruvate  (cytosol)
   Genes: NZ_AP017305_1_3475754_3476911

14. L-erythro-4-Hydroxyglutamate:2-oxoglutarate aminotransferase, EC 2.6.1.1
   2-Oxoglutarate + (2S,4R)-2-amino-4-hydroxypentanedioate <-> L-Glutamate + (2R)-2-hydroxy-4-oxopentanedioate  (cytosol)
   Genes: NZ_AP017305_1_3475754_3476911

15. (S)-Malate:NADP+ oxidoreductase, EC 1.1.1.82
   NADP + L-Malate <-> H+ + NADPH + Oxaloacetate  (cytosol)